Glycerophospholipid metabolism in an organism or community that the file does not name
Subsystem of Mergem of model_cgriseus translated to metanetx (mergem v1.1.0) (natJimenez/eukaryo_methods), a genome-scale metabolic model of an organism or community that the file does not name. It holds 72 reactions and 88 genes.
The model file names no subsystems; reactions are grouped by the subsystem or pathway that their identifiers have in BiGG, VMH, KEGG or MetaCyc, so a group may be only a fragment of its pathway.

1. CTP + Phosphatidate <=> Diphosphate + CDP-diacylglycerol, EC 2.7.7.41
   CTP + Phosphatidate <-> Diphosphate + CDP-diacylglycerol  (mitochondria)
   Genes: EGV95115_1 or EGW02472_1 or EGV92402_1
   KEGG R01799

2. Phosphatidylethanolamine + H2O <=> 2-Acyl-sn-glycero-3-phosphoethanolamine + Fatty acid, EC 3.1.1.32
   Phosphatidylethanolamine + H2O <-> Fatty acid + 2-Acyl-sn-glycero-3-phosphoethanolamine  (vacuole)
   Genes: EGW05872_1 or I79_000173 or EGW01220_1 or EGW09149_1 or EGV94663_1
   KEGG R02054

3. Phosphatidylcholine + H2O <=> 2-Acyl-sn-glycero-3-phosphocholine + Fatty acid, EC 3.1.1.32
   Phosphatidylcholine + H2O <-> Fatty acid + 2-Acyl-sn-glycero-3-phosphocholine  (vacuole)
   Genes: EGW05872_1 or EGW01220_1 or I79_000173 or EGW09149_1 or EGV94663_1
   KEGG R01316

4. Phosphatidylserine + H2O <=> 2-Acyl-sn-glycero-3-phosphoserine + Fatty acid, EC 3.1.1.32, 3.1.1.111
   Phosphatidylserine + H2O <-> Fatty acid + 2-Acyl-sn-glycero-3-phosphoserine  (vacuole)
   Genes: EGW05872_1 or I79_000173 or EGW09149_1 or EGW01220_1 or EGV94663_1 or EGV94663_1 or EGW01220_1
   KEGG R04034

5. 2-Acyl-sn-glycero-3-phosphoethanolamine + H2O <=> Fatty acid + sn-Glycero-3-phosphoethanolamine, EC 3.1.1.5
   H2O + 2-Acyl-sn-glycero-3-phosphoethanolamine <-> sn-Glycero-3-phosphoethanolamine + Fatty acid  (mitochondria)
   Genes: EGV97246_1 or EGW07285_1 or EGW14398_1 or EGV98332_1 or EGW00201_1 or EGV93679_1 or EGV94893_1 or EGV97248_1 or EGV99553_1 or EGW07286_1
   KEGG R03417

6. 1-Acyl-sn-glycero-3-phosphoethanolamine + H2O <=> Fatty acid + sn-Glycero-3-phosphoethanolamine, EC 3.1.1.5
   1-Acyl-sn-glycero-3-phosphoethanolamine + H2O <-> sn-Glycero-3-phosphoethanolamine + Fatty acid  (mitochondria)
   Genes: EGV98332_1 or EGV97246_1 or EGW07286_1 or EGW14398_1 or EGV94893_1 or EGW00201_1 or EGV97248_1 or EGV99553_1 or EGW07285_1 or EGV93679_1
   KEGG R03416

7. 2-Acyl-sn-glycero-3-phosphocholine + H2O <=> sn-Glycero-3-phosphocholine + Fatty acid, EC 3.1.1.5
   2-Acyl-sn-glycero-3-phosphocholine + H2O <-> Fatty acid + sn-Glycero-3-phosphocholine  (mitochondria)
   Genes: EGW14398_1 or EGV97246_1 or EGV97248_1 or EGW07285_1 or EGW07286_1 or EGV93679_1 or EGV99553_1 or EGV98332_1 or EGW00201_1 or EGV94893_1
   KEGG R02747

8. 1-Acyl-sn-glycero-3-phosphocholine + H2O <=> sn-Glycero-3-phosphocholine + Fatty acid, EC 3.1.1.5
   H2O + 1-Acyl-sn-glycero-3-phosphocholine <-> Fatty acid + sn-Glycero-3-phosphocholine  (mitochondria)
   Genes: EGW07286_1 or EGV97246_1 or EGV98332_1 or EGV93679_1 or EGW14398_1 or EGW07285_1 or EGW00201_1 or EGV97248_1 or EGV99553_1 or EGV94893_1
   KEGG R02746

9. sn-Glycero-3-phosphocholine + H2O <=> Choline + sn-Glycerol 3-phosphate, EC 3.1.4.2
   H2O + sn-Glycero-3-phosphocholine <-> Choline + sn-Glycerol 3-phosphate  (mitochondria)
   Genes: EGW15324_1 or EGV92321_1 or EGV92398_1 or EGW02227_1 or EGW02228_1
   KEGG R01030

10. sn-Glycerol 3-phosphate + FAD <=> Glycerone phosphate + FADH2, EC 1.1.5.3
   FAD + sn-Glycerol 3-phosphate <-> FADH2 + Glycerone phosphate  (mitochondria)
   Genes: EGW05701_1
   KEGG R00848

11. sn-Glycerol 3-phosphate + NAD+ <=> Glycerone phosphate + NADH + H+, EC 1.1.1.8
   NAD+ + sn-Glycerol 3-phosphate <-> H+ + Glycerone phosphate + NADH  (mitochondria)
   Genes: EGV93605_1 or EGV94459_1 or EGV91777_1
   KEGG R00842

12. sn-Glycero-3-phosphoethanolamine + H2O <=> Ethanolamine + sn-Glycerol 3-phosphate, EC 3.1.4.2
   sn-Glycero-3-phosphoethanolamine + H2O <-> sn-Glycerol 3-phosphate + Ethanolamine  (mitochondria)
   Genes: EGV92398_1 or EGW02227_1 or EGW02228_1 or EGV92321_1 or EGW15324_1
   KEGG R01470

13. 1-Acyl-sn-glycero-3-phosphocholine + H2O <=> sn-Glycero-3-phosphocholine + Carboxylate, EC 3.1.1.5
   H2O + 1-Acyl-sn-glycero-3-phosphocholine <-> Carboxylate + sn-Glycero-3-phosphocholine  (mitochondria)
   Genes: EGV94893_1 or EGV98332_1 or EGV97246_1 or EGV97248_1 or EGW14398_1 or EGW07285_1 or EGV99553_1 or EGV93679_1 or EGW00201_1 or EGW07286_1
   KEGG R07291

14. Phosphatidylserine + H2O <=> 2-Acyl-sn-glycero-3-phosphoserine + Fatty acid, EC 3.1.1.32
   Phosphatidylserine + H2O <-> 2-Acyl-sn-glycero-3-phosphoserine + Fatty acid  (extracellular)
   Genes: EGV94663_1 or EGW09149_1 or EGW05872_1 or EGW01220_1 or I79_000173
   KEGG R04034

15. Phosphatidylcholine + H2O <=> 2-Acyl-sn-glycero-3-phosphocholine + Fatty acid, EC 3.1.1.32
   Phosphatidylcholine + H2O <-> 2-Acyl-sn-glycero-3-phosphocholine + Fatty acid  (extracellular)
   Genes: EGW01220_1 or EGW09149_1 or EGW05872_1 or EGV94663_1 or I79_000173
   KEGG R01316

16. Phosphatidylethanolamine + H2O <=> 1-Acyl-sn-glycero-3-phosphoethanolamine + Fatty acid, EC 3.1.1.4
   Phosphatidylethanolamine + H2O <-> 1-Acyl-sn-glycero-3-phosphoethanolamine + Fatty acid  (extracellular)
   Genes: EGW04364_1 or EGV97250_1 or EGV96853_1 or EGV96855_1 or I79_001232 or EGV96856_1 or EGW05316_1 or EGW09149_1 or EGV96347_1 or EGV96857_1 or EGV97248_1 or EGW15267_1 or EGW05315_1 or EGW10305_1 or EGW05311_1 or EGV96858_1 or EGW07116_1 or EGW05310_1 or EGW05312_1 or EGV98332_1 or EGW05313_1 or EGW14772_1 or EGV97246_1 or EGV96852_1 or EGW05549_1 or EGV99553_1 or EGW05314_1 or EGV97247_1 or EGW14398_1
   KEGG R02053

17. Phosphatidylethanolamine + H2O <=> 2-Acyl-sn-glycero-3-phosphoethanolamine + Fatty acid, EC 3.1.1.32
   Phosphatidylethanolamine + H2O <-> 2-Acyl-sn-glycero-3-phosphoethanolamine + Fatty acid  (extracellular)
   Genes: EGW05872_1 or EGW01220_1 or I79_000173 or EGW09149_1 or EGV94663_1
   KEGG R02054

18. Phosphatidylcholine + H2O <=> 1-Acyl-sn-glycero-3-phosphocholine + Fatty acid, EC 3.1.1.4
   Phosphatidylcholine + H2O <-> 1-Acyl-sn-glycero-3-phosphocholine + Fatty acid  (extracellular)
   Genes: EGV97246_1 or EGW05316_1 or EGV96855_1 or EGV96857_1 or EGV98332_1 or I79_001232 or EGV97250_1 or EGW05313_1 or EGW05315_1 or EGV96856_1 or EGV99553_1 or EGW05549_1 or EGW07116_1 or EGW05314_1 or EGW14398_1 or EGW05311_1 or EGV97248_1 or EGW14772_1 or EGV96853_1 or EGV96852_1 or EGW05312_1 or EGW05310_1 or EGW15267_1 or EGW09149_1 or EGV96347_1 or EGW04364_1 or EGW10305_1 or EGV97247_1 or EGV96858_1
   KEGG R01315

19. Phosphatidylcholine + Sterol <=> 1-Acyl-sn-glycero-3-phosphocholine + Steryl ester, EC 2.3.1.43
   Sterol + Phosphatidylcholine <-> 1-Acyl-sn-glycero-3-phosphocholine + Steryl ester  (extracellular)
   Genes: EGW10096_1 or EGW10102_1
   KEGG R02114

20. Acetyl-CoA + Choline <=> CoA + Acetylcholine, EC 2.3.1.6
   Choline + Acetyl-CoA <-> Acetylcholine + CoA  (peroxisome)
   Genes: EGW07210_1
   KEGG R01023

21. Phosphatidylcholine + H2O <=> Phosphatidate + Choline, EC 3.1.4.4
   Phosphatidylcholine + H2O <-> Phosphatidate + Choline  (vacuole)
   Genes: EGW00010_1 or EGV99094_1
   KEGG R01310

22. Phosphatidylethanolamine + H2O <=> Ethanolamine + Phosphatidate, EC 3.1.4.4
   Phosphatidylethanolamine + H2O <-> Ethanolamine + Phosphatidate  (vacuole)
   Genes: EGV99094_1 or EGW00010_1
   KEGG R02051

23. sn-Glycero-3-phosphoethanolamine + H2O <=> Ethanolamine + sn-Glycerol 3-phosphate, EC 3.1.4.2
   sn-Glycero-3-phosphoethanolamine + H2O <-> Ethanolamine + sn-Glycerol 3-phosphate  (vacuole)
   Genes: EGW02227_1 or EGW02228_1 or EGW15324_1 or EGV92398_1 or EGV92321_1
   KEGG R01470

24. sn-Glycero-3-phosphocholine + H2O <=> Choline + sn-Glycerol 3-phosphate, EC 3.1.4.2
   sn-Glycero-3-phosphocholine + H2O <-> sn-Glycerol 3-phosphate + Choline  (vacuole)
   Genes: EGV92321_1 or EGW02228_1 or EGV92398_1 or EGW15324_1 or EGW02227_1
   KEGG R01030

25. sn-Glycerol 3-phosphate + NAD+ <=> Glycerone phosphate + NADH + H+, EC 1.1.1.8
   sn-Glycerol 3-phosphate + NAD+ <-> H+ + NADH + Glycerone phosphate  (nuclear)
   Genes: EGV91777_1 or EGV94459_1 or EGV93605_1
   KEGG R00842

26. CTP + Choline phosphate <=> Diphosphate + CDP-choline, EC 2.7.7.15
   CTP + Choline phosphate <-> Diphosphate + CDP-choline  (vacuole)
   Genes: EGV96258_1 or EGV96259_1 or I79_000638
   KEGG R01890

27. Acetylcholine + H2O <=> Choline + Acetate, EC 3.1.1.7
   H2O + Acetylcholine <-> Choline + Acetate  (extracellular)
   Genes: EGW11352_1 or EGW02956_1 or EGW15107_1 or EGW14226_1
   KEGG R01026

28. Phosphatidylserine <=> Phosphatidylethanolamine + CO2, EC 4.1.1.65
   Phosphatidylserine <-> CO2 + Phosphatidylethanolamine  (mitochondria)
   Genes: EGW00415_1 or EGW00414_1
   KEGG R02055

29. ATP + Choline <=> ADP + Choline phosphate, EC 2.7.1.32
   ATP + Choline <-> ADP + Choline phosphate  (nuclear)
   Genes: EGW14042_1 or EGW13780_1 or EGW13779_1
   KEGG R01021

30. CTP + Choline phosphate <=> Diphosphate + CDP-choline, EC 2.7.7.15
   Choline phosphate + CTP <-> Diphosphate + CDP-choline  (nuclear)
   Genes: I79_000638 or EGV96258_1 or EGV96259_1
   KEGG R01890

31. Phosphatidylcholine + Sterol <=> 1-Acyl-sn-glycero-3-phosphocholine + Steryl ester, EC 2.3.1.43
   Phosphatidylcholine + Sterol <-> 1-Acyl-sn-glycero-3-phosphocholine + Steryl ester  (vacuole)
   Genes: EGW10096_1 or EGW10102_1
   KEGG R02114

32. CDP-glycerol + H2O <=> CMP + sn-Glycerol 3-phosphate, EC 3.6.1.16
   CDP-glycerol + H2O <-> sn-Glycerol 3-phosphate + CMP  (cytoplasmic)
   Genes: EGV98630_1
   KEGG R00855

33. sn-Glycerol 3-phosphate + NAD+ <=> Glycerone phosphate + NADH + H+, EC 1.1.1.8, 1.1.1.94
   sn-Glycerol 3-phosphate + NAD+ <-> NADH + Glycerone phosphate + H+  (cytoplasmic)
   Genes: EGV94459_1 or EGV91777_1 or EGV93605_1
   KEGG R00842

34. sn-Glycerol 3-phosphate + FAD <=> Glycerone phosphate + FADH2
   FAD + sn-Glycerol 3-phosphate <-> FADH2 + Glycerone phosphate  (cytoplasmic)
   KEGG R00848

35. sn-Glycero-3-phosphocholine + H2O <=> Choline + sn-Glycerol 3-phosphate, EC 3.1.4.2, 3.1.4.46
   sn-Glycero-3-phosphocholine + H2O <-> sn-Glycerol 3-phosphate + Choline  (cytoplasmic)
   Genes: EGW15324_1 or EGW02228_1 or EGW02227_1 or EGV92321_1 or EGV92398_1
   KEGG R01030

36. CDP-diacylglycerol + sn-Glycerol 3-phosphate <=> CMP + Phosphatidylglycerophosphate, EC 2.7.8.5
   CDP-diacylglycerol + sn-Glycerol 3-phosphate <-> Phosphatidylglycerophosphate + CMP  (cytoplasmic)
   Genes: EGV97884_1
   KEGG R01801

37. Phosphatidylglycerophosphate + H2O <=> Phosphatidylglycerol + Orthophosphate, EC 3.1.3.27
   Phosphatidylglycerophosphate + H2O <-> Phosphatidylglycerol + Orthophosphate  (cytoplasmic)
   Genes: EGW03951_1
   KEGG R02029

38. Phosphatidylglycerol + CDP-diacylglycerol <=> Cardiolipin + CMP, EC 2.7.8.41
   CDP-diacylglycerol + Phosphatidylglycerol <-> Cardiolipin + CMP  (cytoplasmic)
   Genes: I79_000449
   KEGG R02030

39. sn-Glycero-3-phosphoethanolamine + H2O <=> Ethanolamine + sn-Glycerol 3-phosphate, EC 3.1.4.2, 3.1.4.46
   sn-Glycero-3-phosphoethanolamine + H2O <-> Ethanolamine + sn-Glycerol 3-phosphate  (cytoplasmic)
   Genes: EGW02228_1 or EGV92321_1 or EGV92398_1 or EGW02227_1 or EGW15324_1
   KEGG R01470

40. Ethanolamine phosphate + H2O <=> Ethanolamine + Orthophosphate, EC 3.1.3.75
   Ethanolamine phosphate + H2O <-> Ethanolamine + Orthophosphate  (cytoplasmic)
   Genes: I79_001243
   KEGG R06870

41. Phosphatidylethanolamine + L-Serine <=> Phosphatidylserine + Ethanolamine, EC 2.7.8.29
   L-Serine + Phosphatidylethanolamine <-> Phosphatidylserine + Ethanolamine  (cytoplasmic)
   Genes: EGW02698_1 or EGW05677_1 or EGW05527_1
   KEGG R07376

42. Phosphatidylserine <=> Phosphatidylethanolamine + CO2, EC 4.1.1.65
   Phosphatidylserine <-> Phosphatidylethanolamine + CO2  (cytoplasmic)
   Genes: EGW00415_1 or EGW00414_1
   KEGG R02055

43. S-Adenosyl-L-methionine + Phosphatidylethanolamine <=> S-Adenosyl-L-homocysteine + Phosphatidyl-N-methylethanolamine, EC 2.1.1.17
   Phosphatidylethanolamine + S-Adenosyl-L-methionine <-> S-Adenosyl-L-homocysteine + Phosphatidyl-N-methylethanolamine  (cytoplasmic)
   Genes: EGV98953_1
   KEGG R02056

44. S-Adenosyl-L-methionine + Phosphatidyl-N-dimethylethanolamine <=> S-Adenosyl-L-homocysteine + Phosphatidylcholine, EC 2.1.1.16, 2.1.1.71
   Phosphatidyl-N-dimethylethanolamine + S-Adenosyl-L-methionine <-> Phosphatidylcholine + S-Adenosyl-L-homocysteine  (cytoplasmic)
   Genes: EGV98953_1
   KEGG R01320

45. S-Adenosyl-L-methionine + Phosphatidyl-N-methylethanolamine <=> S-Adenosyl-L-homocysteine + Phosphatidyl-N-dimethylethanolamine, EC 2.1.1.16, 2.1.1.71
   S-Adenosyl-L-methionine + Phosphatidyl-N-methylethanolamine <-> Phosphatidyl-N-dimethylethanolamine + S-Adenosyl-L-homocysteine  (cytoplasmic)
   Genes: EGV98953_1
   KEGG R03424

46. Acyl-CoA + 1-Acyl-sn-glycero-3-phosphocholine <=> CoA + Phosphatidylcholine, EC 2.3.1.23
   Acyl-CoA + 1-Acyl-sn-glycero-3-phosphocholine <-> CoA + Phosphatidylcholine  (cytoplasmic)
   Genes: EGV99228_1 or EGW07958_1 or EGV93165_1 or EGW12904_1 or EGV92016_1 or EGV98556_1
   KEGG R01318

47. CDP-choline + 1,2-Diacyl-sn-glycerol <=> CMP + Phosphatidylcholine, EC 2.7.8.2
   CDP-choline + 1,2-Diacyl-sn-glycerol <-> Phosphatidylcholine + CMP  (cytoplasmic)
   Genes: EGV93313_1 or EGW03536_1
   KEGG R01321

48. Acyl-CoA + 2-Acyl-sn-glycero-3-phosphocholine <=> CoA + Phosphatidylcholine, EC 2.3.1.62
   Acyl-CoA + 2-Acyl-sn-glycero-3-phosphocholine <-> CoA + Phosphatidylcholine  (cytoplasmic)
   Genes: EGW08351_1
   KEGG R01319

49. Phosphatidylcholine + H2O <=> 2-Acyl-sn-glycero-3-phosphocholine + Fatty acid, EC 3.1.1.32
   Phosphatidylcholine + H2O <-> Fatty acid + 2-Acyl-sn-glycero-3-phosphocholine  (cytoplasmic)
   Genes: I79_000173 or EGW09149_1 or EGV94663_1 or EGW01220_1 or EGW05872_1
   KEGG R01316

50. 2-Acyl-sn-glycero-3-phosphocholine + H2O <=> sn-Glycero-3-phosphocholine + Fatty acid, EC 3.1.1.5
   2-Acyl-sn-glycero-3-phosphocholine + H2O <-> Fatty acid + sn-Glycero-3-phosphocholine  (cytoplasmic)
   Genes: EGW07285_1 or EGW14398_1 or EGV97246_1 or EGV94893_1 or EGV97248_1 or EGV98332_1 or EGW00201_1 or EGV93679_1 or EGW07286_1 or EGV99553_1
   KEGG R02747

51. 1-Acyl-sn-glycero-3-phosphocholine + H2O <=> sn-Glycero-3-phosphocholine + Carboxylate, EC 3.1.1.5
   1-Acyl-sn-glycero-3-phosphocholine + H2O <-> sn-Glycero-3-phosphocholine + Carboxylate  (cytoplasmic)
   Genes: EGV94893_1 or EGV97246_1 or EGV93679_1 or EGW00201_1 or EGW07286_1 or EGV97248_1 or EGV99553_1 or EGW14398_1 or EGW07285_1 or EGV98332_1
   KEGG R07291

52. 1-Acyl-sn-glycero-3-phosphocholine + H2O <=> sn-Glycero-3-phosphocholine + Fatty acid, EC 3.1.1.5
   1-Acyl-sn-glycero-3-phosphocholine + H2O <-> Fatty acid + sn-Glycero-3-phosphocholine  (cytoplasmic)
   Genes: EGW07286_1 or EGW07285_1 or EGW14398_1 or EGV99553_1 or EGV97246_1 or EGV93679_1 or EGV94893_1 or EGV97248_1 or EGW00201_1 or EGV98332_1
   KEGG R02746

53. Phosphatidylserine + H2O <=> 2-Acyl-sn-glycero-3-phosphoserine + Fatty acid, EC 3.1.1.32
   Phosphatidylserine + H2O <-> Fatty acid + 2-Acyl-sn-glycero-3-phosphoserine  (cytoplasmic)
   Genes: EGW01220_1 or EGW09149_1 or EGV94663_1 or I79_000173 or EGW05872_1
   KEGG R04034

54. Phosphatidylethanolamine + H2O <=> 2-Acyl-sn-glycero-3-phosphoethanolamine + Fatty acid, EC 3.1.1.32
   Phosphatidylethanolamine + H2O <-> 2-Acyl-sn-glycero-3-phosphoethanolamine + Fatty acid  (cytoplasmic)
   Genes: EGW09149_1 or EGV94663_1 or EGW01220_1 or I79_000173 or EGW05872_1
   KEGG R02054

55. 2-Acyl-sn-glycero-3-phosphoethanolamine + H2O <=> Fatty acid + sn-Glycero-3-phosphoethanolamine, EC 3.1.1.5
   2-Acyl-sn-glycero-3-phosphoethanolamine + H2O <-> sn-Glycero-3-phosphoethanolamine + Fatty acid  (cytoplasmic)
   Genes: EGV97248_1 or EGV99553_1 or EGW07285_1 or EGW07286_1 or EGV94893_1 or EGV97246_1 or EGV98332_1 or EGV93679_1 or EGW00201_1 or EGW14398_1
   KEGG R03417

56. 1-Acyl-sn-glycero-3-phosphoethanolamine + H2O <=> Fatty acid + sn-Glycero-3-phosphoethanolamine, EC 3.1.1.5
   1-Acyl-sn-glycero-3-phosphoethanolamine + H2O <-> sn-Glycero-3-phosphoethanolamine + Fatty acid  (cytoplasmic)
   Genes: EGV97246_1 or EGW00201_1 or EGW07286_1 or EGV93679_1 or EGW14398_1 or EGV97248_1 or EGV99553_1 or EGV98332_1 or EGV94893_1 or EGW07285_1
   KEGG R03416

57. Phosphatidylcholine + H2O <=> 1-Acyl-sn-glycero-3-phosphocholine + Fatty acid, EC 3.1.1.4
   Phosphatidylcholine + H2O <-> 1-Acyl-sn-glycero-3-phosphocholine + Fatty acid  (cytoplasmic)
   Genes: EGW05313_1 or EGV99553_1 or EGW10305_1 or EGW05316_1 or EGV97246_1 or EGV97250_1 or EGW05312_1 or EGW15267_1 or EGV96852_1 or EGW14398_1 or EGW04364_1 or EGV97247_1 or EGV96347_1 or EGV96853_1 or EGW05310_1 or EGW05314_1 or EGV96855_1 or EGW05315_1 or EGV96858_1 or I79_001232 or EGW14772_1 or EGW07116_1 or EGV98332_1 or EGV96857_1 or EGW05311_1 or EGW05549_1 or EGV97248_1 or EGV96856_1 or EGW09149_1
   KEGG R01315

58. Phosphatidylcholine + Sterol <=> 1-Acyl-sn-glycero-3-phosphocholine + Steryl ester
   Phosphatidylcholine + Sterol <-> 1-Acyl-sn-glycero-3-phosphocholine + Steryl ester  (cytoplasmic)
   KEGG R02114

59. Phosphatidylethanolamine + H2O <=> 1-Acyl-sn-glycero-3-phosphoethanolamine + Fatty acid, EC 3.1.1.4
   Phosphatidylethanolamine + H2O <-> 1-Acyl-sn-glycero-3-phosphoethanolamine + Fatty acid  (cytoplasmic)
   Genes: EGW14772_1 or EGW14398_1 or EGV96858_1 or EGW09149_1 or EGW05314_1 or EGW05310_1 or EGV99553_1 or EGW05311_1 or EGW05549_1 or EGV97246_1 or EGW05315_1 or EGV96853_1 or EGV96857_1 or EGW05312_1 or EGW05316_1 or EGV96852_1 or EGV96855_1 or EGV98332_1 or EGV97250_1 or I79_001232 or EGW10305_1 or EGV97247_1 or EGV97248_1 or EGW04364_1 or EGW07116_1 or EGW05313_1 or EGW15267_1 or EGV96856_1 or EGV96347_1
   KEGG R02053

60. Phosphatidylethanolamine + CoA <=> 1-Acyl-sn-glycero-3-phosphoethanolamine + Acyl-CoA, EC 2.3.1.23
   CoA + Phosphatidylethanolamine <-> Acyl-CoA + 1-Acyl-sn-glycero-3-phosphoethanolamine  (cytoplasmic)
   Genes: EGV98556_1 or EGW07958_1 or EGV92016_1 or EGV99228_1 or EGV93165_1 or EGW12904_1
   KEGG R04480

61. Phosphatidylcholine + H2O <=> Phosphatidate + Choline, EC 3.1.4.4
   Phosphatidylcholine + H2O <-> Phosphatidate + Choline  (cytoplasmic)
   Genes: EGV99094_1 or EGW00010_1
   KEGG R01310

62. Phosphatidylethanolamine + H2O <=> Ethanolamine + Phosphatidate, EC 3.1.4.4
   Phosphatidylethanolamine + H2O <-> Ethanolamine + Phosphatidate  (cytoplasmic)
   Genes: EGV99094_1 or EGW00010_1
   KEGG R02051

63. CTP + Phosphatidate <=> Diphosphate + CDP-diacylglycerol, EC 2.7.7.41
   CTP + Phosphatidate <-> CDP-diacylglycerol + Diphosphate  (cytoplasmic)
   Genes: EGV95115_1 or EGV92402_1 or EGW02472_1
   KEGG R01799

64. ATP + Ethanolamine <=> ADP + Ethanolamine phosphate, EC 2.7.1.82
   Ethanolamine + ATP <-> ADP + Ethanolamine phosphate  (cytoplasmic)
   Genes: EGV97870_1 or EGW13779_1 or EGW13780_1 or EGW14042_1
   KEGG R01468

65. CTP + Ethanolamine phosphate <=> Diphosphate + CDP-ethanolamine, EC 2.7.7.14
   CTP + Ethanolamine phosphate <-> CDP-ethanolamine + Diphosphate  (cytoplasmic)
   Genes: EGW06264_1
   KEGG R02038

66. CDP-ethanolamine + 1,2-Diacyl-sn-glycerol <=> CMP + Phosphatidylethanolamine
   CDP-ethanolamine + 1,2-Diacyl-sn-glycerol <-> Phosphatidylethanolamine + CMP  (cytoplasmic)
   KEGG R02057

67. Choline phosphate + H2O <=> Choline + Orthophosphate, EC 3.1.3.75
   Choline phosphate + H2O <-> Choline + Orthophosphate  (cytoplasmic)
   Genes: I79_001243
   KEGG R06871

68. ATP + Choline <=> ADP + Choline phosphate, EC 2.7.1.32
   Choline + ATP <-> ADP + Choline phosphate  (cytoplasmic)
   Genes: EGW13780_1 or EGW14042_1 or EGW13779_1
   KEGG R01021

69. CTP + Choline phosphate <=> Diphosphate + CDP-choline, EC 2.7.7.15
   CTP + Choline phosphate <-> CDP-choline + Diphosphate  (cytoplasmic)
   Genes: I79_000638 or EGV96259_1 or EGV96258_1
   KEGG R01890

70. Acetyl-CoA + Choline <=> CoA + Acetylcholine
   Choline + Acetyl-CoA <-> Acetylcholine + CoA  (cytoplasmic)
   KEGG R01023

71. Acetylcholine + H2O <=> Choline + Acetate, EC 3.1.1.7, 3.1.1.8
   Acetylcholine + H2O <-> Acetate + Choline  (cytoplasmic)
   Genes: EGW15107_1 or EGW02956_1 or EGW11352_1 or EGW14226_1 or EGV93902_1
   KEGG R01026

72. ATP + Ethanolamine <=> ADP + Ethanolamine phosphate, EC 2.7.1.82
   Ethanolamine + ATP <-> Ethanolamine phosphate + ADP  (nuclear)
   Genes: EGW13779_1 or EGW13780_1 or EGV97870_1 or EGW14042_1
   KEGG R01468